A KEGG organism pathway
Organism: Methanocella arvoryzae (Prokaryotes > Archaea > Methanobacteriota > Methanocella)
Projected from a reference pathway through KEGG orthologs, so not all of it need apply to this organism.

[Reactions]
2-Hydroxymuconate <=> gamma-Oxalocrotonate (R03966, EC 5.3.2.6). Catalysed by 4-oxalocrotonate tautomerase: dmpI-1 (RCIX321), dmpI-2 (RCIX875), dmpI-3 (RCIX959).
2-Hydroxy-5-methyl-cis,cis-muconate <=> 2-Oxo-5-methyl-cis-muconate (R05389, EC 5.3.2.6). Catalysed by 4-oxalocrotonate tautomerase: dmpI-1, dmpI-2, dmpI-3.
2-Oxo-2,3-dihydrofuran-5-acetate => 3-Oxoadipate. 2-Oxo-2,3-dihydrofuran-5-acetate + H2O <=> 3-Oxoadipate (R02991, EC 3.1.1.24). Catalysed by 3-oxoadipate enol-lactonase: RCIX982.
2-Carboxy-2,5-dihydro-5-oxofuran-2-acetate => 2-Oxo-2,3-dihydrofuran-5-acetate. 2-Carboxy-2,5-dihydro-5-oxofuran-2-acetate <=> 2-Oxo-2,3-dihydrofuran-5-acetate + CO2 (R03470, EC 4.1.1.44). Catalysed by 4-carboxymuconolactone decarboxylase: cmd-3 (RRC209).
Phenol => 4-Hydroxybenzoate. 4-Hydroxybenzoate <=> Phenol + CO2 (R01238, EC 4.1.1.61). Catalysed by flavin prenyltransferase: RRC449.

Name of this pathway: Degradation of aromatic compounds - Methanocella arvoryzae
KEGG pathway rci01220
Class: Pathway map
